One subsystem of Ralstonia solanacearum GMI1000 iRP1476 (SysBioInra/RBApy), a genome-scale metabolic model of Ralstonia pseudosolanacearum GMI1000: 3 reactions and 3 genes.

1. L methionine oxidase deaminating extracellular, EC 1.4.3.2
   L_Methionine + H2O + Dioxygen ⇌ Hydrogen_peroxide + 2 keto 4 methylthiobutyrate + Ammonium  (extracellular)
   Genes: RSc3151

2. KMBA_oxidation
   hydroxyl_radical + 2 keto 4 methylthiobutyrate → Methanethiol + 2 Carbon dioxide + ethylene  (extracellular)
   Genes: s0047

3. 2 oxoglutarate dioxygenase Ethylene forming enzyme Lumped reactions molar ratio 2 1, EC 1.13.12.19
   3 Dioxygen + 3 proton H + L_Arginine + 3 2_Oxoglutarate → 3 H2O + Succinate + Guanidine + 2 ethylene + 7 Carbon dioxide + 1 Pyrroline 5 carboxylate  (cytoplasm)
   Genes: RSp1529

Subsystem: Ethylene biosynthesis